One subsystem of rFASTCORMICS_Mouse_brain (BaloniLab/iMiceBrain), a genome-scale metabolic model of Mus musculus: 76 reactions and 11 genes.

1. Alpha-fucosidase, extracellular
   H2O + Keratan Sulfate I -> L-Fucose + Keratan Sulfate I, Degradation Product 1  (extracellular)
   Genes: Fuca2
   MetaNetX MNXR99685

2. Alpha-fucosidase, lysosomal
   H2O + Keratan Sulfate I -> L-Fucose + Keratan Sulfate I, Degradation Product 1  (lysosome)
   Genes: Fuca1
   MetaNetX MNXR99685

3. Glycosylasparaginase, lysosomal
   H2O + Keratan Sulfate I, Degradation Product 1 -> Protein Asparagine + Keratan Sulfate I, Degradation Product 2  (lysosome)
   Genes: Aga
   MetaNetX MNXR100044

4. Endo-beta-N-acetylglucosaminidase, lysosomal
   H2O + Keratan Sulfate I, Degradation Product 2 -> N-Acetyl-D-Glucosamine + Keratan Sulfate I, Degradation Product 3  (lysosome)
   MetaNetX MNXR97921

5. Sialidase, lysosomal
   H2O + Keratan Sulfate I, Degradation Product 3 -> N-Acetylneuraminate + Keratan Sulfate I, Degradation Product 4  (lysosome)
   Genes: Ctsa and Glb1 and Galns and Neu1
   MetaNetX MNXR104386

6. Galactose-6-sulfate sulfatase, lysosomal
   H2O + Keratan Sulfate I, Degradation Product 4 <-> H+ + Sulfate + Keratan Sulfate I, Degradation Product 5  (lysosome)
   Genes: Ctsa and Glb1 and Galns and Neu1
   MetaNetX MNXR104209

7. Beta-galactosidase, lysosomal
   2 H2O + Keratan Sulfate I, Degradation Product 5 -> 2 D-Galactose + Keratan Sulfate I, Degradation Product 6  (lysosome)
   Genes: (Ctsa and Glb1 and Galns and Neu1) or (Ctsa and Glb1)
   MetaNetX MNXR99946

8. Beta-N-acetylhexosaminidase A, lysosomal
   3 H2O + Keratan Sulfate I, Degradation Product 6 -> H+ + 2 N-Acetyl-D-Glucosamine + Sulfate + Keratan Sulfate I, Degradation Product 8  (lysosome)
   Genes: Hexa or (Hexa and Hexb)
   MetaNetX MNXR101857

9. Beta-galactosidase, lysosomal
   H2O + Keratan Sulfate I, Degradation Product 8 -> D-Galactose + Keratan Sulfate I, Degradation Product 9  (lysosome)
   Genes: (Ctsa and Glb1 and Galns and Neu1) or (Ctsa and Glb1)
   MetaNetX MNXR99947

10. Beta-N-acetylhexosaminidase A, lysosomal
   2 H2O + Keratan Sulfate I, Degradation Product 9 -> H+ + N-Acetyl-D-Glucosamine + Sulfate + Keratan Sulfate I, Degradation Product 11  (lysosome)
   Genes: Hexa or (Hexa and Hexb)
   MetaNetX MNXR101836

11. Beta-galactosidase, lysosomal
   H2O + Keratan Sulfate I, Degradation Product 11 -> D-Galactose + Keratan Sulfate I, Degradation Product 12  (lysosome)
   Genes: (Ctsa and Glb1 and Galns and Neu1) or (Ctsa and Glb1)
   MetaNetX MNXR99948

12. Beta-N-acetylhexosaminidase A, lysosomal
   2 H2O + Keratan Sulfate I, Degradation Product 12 -> H+ + N-Acetyl-D-Glucosamine + Sulfate + Keratan Sulfate I, Degradation Product 14  (lysosome)
   Genes: Hexa or (Hexa and Hexb)
   MetaNetX MNXR101837

13. Beta-galactosidase, lysosomal
   H2O + Keratan Sulfate I, Degradation Product 14 -> D-Galactose + Keratan Sulfate I, Degradation Product 15  (lysosome)
   Genes: (Ctsa and Glb1 and Galns and Neu1) or (Ctsa and Glb1)
   MetaNetX MNXR99949

14. Beta-N-acetylhexosaminidase A, lysosomal
   2 H2O + Keratan Sulfate I, Degradation Product 15 -> H+ + N-Acetyl-D-Glucosamine + Sulfate + Keratan Sulfate I, Degradation Product 17  (lysosome)
   Genes: Hexa or (Hexa and Hexb)
   MetaNetX MNXR101838

15. Beta-galactosidase, lysosomal
   H2O + Keratan Sulfate I, Degradation Product 17 -> D-Galactose + Keratan Sulfate I, Degradation Product 18  (lysosome)
   Genes: (Ctsa and Glb1 and Galns and Neu1) or (Ctsa and Glb1)
   MetaNetX MNXR99950

16. Beta-N-acetylhexosaminidase A, lysosomal
   2 H2O + Keratan Sulfate I, Degradation Product 18 -> H+ + N-Acetyl-D-Glucosamine + Sulfate + Keratan Sulfate I, Degradation Product 20  (lysosome)
   Genes: Hexa or (Hexa and Hexb)
   MetaNetX MNXR101839

17. Beta-galactosidase, lysosomal
   H2O + Keratan Sulfate I, Degradation Product 20 -> D-Galactose + Keratan Sulfate I, Degradation Product 21  (lysosome)
   Genes: (Ctsa and Glb1 and Galns and Neu1) or (Ctsa and Glb1)
   MetaNetX MNXR99951

18. Beta-N-acetylhexosaminidase A, lysosomal
   2 H2O + Keratan Sulfate I, Degradation Product 21 -> H+ + N-Acetyl-D-Glucosamine + Sulfate + Keratan Sulfate I, Degradation Product 23  (lysosome)
   Genes: Hexa or (Hexa and Hexb)
   MetaNetX MNXR101840

19. Beta-galactosidase, lysosomal
   H2O + Keratan Sulfate I, Degradation Product 23 -> D-Galactose + Keratan Sulfate I, Degradation Product 24  (lysosome)
   Genes: (Ctsa and Glb1 and Galns and Neu1) or (Ctsa and Glb1)
   MetaNetX MNXR99952

20. Beta-N-acetylhexosaminidase A, lysosomal
   2 H2O + Keratan Sulfate I, Degradation Product 24 -> H+ + N-Acetyl-D-Glucosamine + Sulfate + Keratan Sulfate I, Degradation Product 26  (lysosome)
   Genes: Hexa or (Hexa and Hexb)
   MetaNetX MNXR101841

21. Beta-galactosidase, lysosomal
   H2O + Keratan Sulfate I, Degradation Product 26 -> D-Galactose + Keratan Sulfate I, Degradation Product 27  (lysosome)
   Genes: (Ctsa and Glb1 and Galns and Neu1) or (Ctsa and Glb1)
   MetaNetX MNXR99934

22. Beta-N-acetylhexosaminidase A, lysosomal
   2 H2O + Keratan Sulfate I, Degradation Product 27 -> H+ + N-Acetyl-D-Glucosamine + Sulfate + Keratan Sulfate I, Degradation Product 29  (lysosome)
   Genes: Hexa or (Hexa and Hexb)
   MetaNetX MNXR101842

23. Beta-galactosidase, lysosomal
   H2O + Keratan Sulfate I, Degradation Product 29 -> D-Galactose + Keratan Sulfate I, Degradation Product 30  (lysosome)
   Genes: (Ctsa and Glb1 and Galns and Neu1) or (Ctsa and Glb1)
   MetaNetX MNXR99935

24. Beta-N-acetylhexosaminidase A, lysosomal
   2 H2O + Keratan Sulfate I, Degradation Product 30 -> H+ + N-Acetyl-D-Glucosamine + Sulfate + Keratan Sulfate I, Degradation Product 32  (lysosome)
   Genes: Hexa or (Hexa and Hexb)
   MetaNetX MNXR101843

25. Beta-galactosidase, lysosomal
   H2O + Keratan Sulfate I, Degradation Product 32 -> D-Galactose + Keratan Sulfate I, Degradation Product 33  (lysosome)
   Genes: (Ctsa and Glb1 and Galns and Neu1) or (Ctsa and Glb1)
   MetaNetX MNXR99936

26. Beta-N-acetylhexosaminidase A, lysosomal
   2 H2O + Keratan Sulfate I, Degradation Product 33 -> H+ + N-Acetyl-D-Glucosamine + Sulfate + Keratan Sulfate I, Degradation Product 35  (lysosome)
   Genes: Hexa or (Hexa and Hexb)
   MetaNetX MNXR101844

27. Beta-galactosidase, lysosomal
   H2O + Keratan Sulfate I, Degradation Product 35 -> D-Galactose + Keratan Sulfate I, Degradation Product 36  (lysosome)
   Genes: (Ctsa and Glb1 and Galns and Neu1) or (Ctsa and Glb1)
   MetaNetX MNXR99937

28. Beta-N-acetylhexosaminidase A, lysosomal
   2 H2O + Keratan Sulfate I, Degradation Product 36 -> H+ + N-Acetyl-D-Glucosamine + Sulfate + Keratan Sulfate I, Degradation Product 38  (lysosome)
   Genes: Hexa or (Hexa and Hexb)
   MetaNetX MNXR101845

29. Beta-galactosidase, lysosomal
   H2O + Keratan Sulfate I, Degradation Product 38 -> D-Galactose + Keratan Sulfate I, Degradation Product 39  (lysosome)
   Genes: (Ctsa and Glb1 and Galns and Neu1) or (Ctsa and Glb1)
   MetaNetX MNXR99938

30. Beta-N-acetylhexosaminidase, lysosomal
   H2O + Keratan Sulfate I, Degradation Product 39 -> N-Acetyl-D-Glucosamine + Keratan Sulfate I, Degradation Product 40  (lysosome)
   Genes: Hexa or Hexb or (Hexa and Hexb)
   MetaNetX MNXR101821

31. Beta-galactosidase, lysosomal
   H2O + Keratan Sulfate I, Degradation Product 40 -> D-Galactose + Keratan Sulfate I, Degradation Product 41  (lysosome)
   Genes: (Ctsa and Glb1 and Galns and Neu1) or (Ctsa and Glb1)
   MetaNetX MNXR99939

32. Beta-N-acetylhexosaminidase, lysosomal
   H2O + Keratan Sulfate I, Degradation Product 41 -> (Alpha-D-Mannosyl)2-Beta-D-Mannosyl-N-Acetylglucosamine + N-Acetyl-D-Glucosamine  (lysosome)
   Genes: (Hexa and Hexb) or Hexa or Hexb
   MetaNetX MNXR101822

33. N-acetylglucosamine-6-sulfatase, lysosomal
   H2O + Keratan Sulfate I, Degradation Product 6 <-> H+ + Sulfate + Keratan Sulfate I, Degradation Product 7  (lysosome)
   Genes: Gns
   MetaNetX MNXR104210

34. Beta-N-acetylhexosaminidase, lysosomal
   2 H2O + Keratan Sulfate I, Degradation Product 7 -> 2 N-Acetyl-D-Glucosamine + Keratan Sulfate I, Degradation Product 8  (lysosome)
   Genes: Hexa or Hexb or (Hexa and Hexb)
   MetaNetX MNXR101809

35. N-acetylglucosamine-6-sulfatase, lysosomal
   H2O + Keratan Sulfate I, Degradation Product 9 <-> H+ + Sulfate + Keratan Sulfate I, Degradation Product 10  (lysosome)
   Genes: Gns
   MetaNetX MNXR104211

36. Beta-N-acetylhexosaminidase, lysosomal
   H2O + Keratan Sulfate I, Degradation Product 10 -> N-Acetyl-D-Glucosamine + Keratan Sulfate I, Degradation Product 11  (lysosome)
   Genes: Hexa or (Hexa and Hexb)
   MetaNetX MNXR101810

37. N-acetylglucosamine-6-sulfatase, lysosomal
   H2O + Keratan Sulfate I, Degradation Product 12 <-> H+ + Sulfate + Keratan Sulfate I, Degradation Product 13  (lysosome)
   Genes: Gns
   MetaNetX MNXR104212

38. Beta-N-acetylhexosaminidase, lysosomal
   H2O + Keratan Sulfate I, Degradation Product 13 -> N-Acetyl-D-Glucosamine + Keratan Sulfate I, Degradation Product 14  (lysosome)
   Genes: Hexa or Hexb or (Hexa and Hexb)
   MetaNetX MNXR101811

39. N-acetylglucosamine-6-sulfatase, lysosomal
   H2O + Keratan Sulfate I, Degradation Product 15 <-> H+ + Sulfate + Keratan Sulfate I, Degradation Product 16  (lysosome)
   Genes: Gns
   MetaNetX MNXR104213

40. Beta-N-acetylhexosaminidase, lysosomal
   H2O + Keratan Sulfate I, Degradation Product 16 -> N-Acetyl-D-Glucosamine + Keratan Sulfate I, Degradation Product 17  (lysosome)
   Genes: Hexa or Hexb or (Hexa and Hexb)
   MetaNetX MNXR101812

41. N-acetylglucosamine-6-sulfatase, lysosomal
   H2O + Keratan Sulfate I, Degradation Product 18 <-> H+ + Sulfate + Keratan Sulfate I, Degradation Product 19  (lysosome)
   Genes: Gns
   MetaNetX MNXR104214

42. Beta-N-acetylhexosaminidase, lysosomal
   H2O + Keratan Sulfate I, Degradation Product 19 -> N-Acetyl-D-Glucosamine + Keratan Sulfate I, Degradation Product 20  (lysosome)
   Genes: (Hexa and Hexb) or Hexa or Hexb
   MetaNetX MNXR101813

43. N-acetylglucosamine-6-sulfatase, lysosomal
   H2O + Keratan Sulfate I, Degradation Product 21 <-> H+ + Sulfate + Keratan Sulfate I, Degradation Product 22  (lysosome)
   Genes: Gns
   MetaNetX MNXR104215

44. Beta-N-acetylhexosaminidase, lysosomal
   H2O + Keratan Sulfate I, Degradation Product 22 -> N-Acetyl-D-Glucosamine + Keratan Sulfate I, Degradation Product 23  (lysosome)
   Genes: (Hexa and Hexb) or Hexa or Hexb
   MetaNetX MNXR101814

45. N-acetylglucosamine-6-sulfatase, lysosomal
   H2O + Keratan Sulfate I, Degradation Product 24 <-> H+ + Sulfate + Keratan Sulfate I, Degradation Product 25  (lysosome)
   Genes: Gns
   MetaNetX MNXR104216

46. Beta-N-acetylhexosaminidase, lysosomal
   H2O + Keratan Sulfate I, Degradation Product 25 -> N-Acetyl-D-Glucosamine + Keratan Sulfate I, Degradation Product 26  (lysosome)
   Genes: (Hexa and Hexb) or Hexa or Hexb
   MetaNetX MNXR101815

47. N-acetylglucosamine-6-sulfatase, lysosomal
   H2O + Keratan Sulfate I, Degradation Product 27 <-> H+ + Sulfate + Keratan Sulfate I, Degradation Product 28  (lysosome)
   Genes: Gns
   MetaNetX MNXR104217

48. Beta-N-acetylhexosaminidase, lysosomal
   H2O + Keratan Sulfate I, Degradation Product 28 -> N-Acetyl-D-Glucosamine + Keratan Sulfate I, Degradation Product 29  (lysosome)
   Genes: Hexa or Hexb or (Hexa and Hexb)
   MetaNetX MNXR101816

49. N-acetylglucosamine-6-sulfatase, lysosomal
   H2O + Keratan Sulfate I, Degradation Product 30 <-> H+ + Sulfate + Keratan Sulfate I, Degradation Product 31  (lysosome)
   Genes: Gns
   MetaNetX MNXR104218

50. Beta-N-acetylhexosaminidase, lysosomal
   H2O + Keratan Sulfate I, Degradation Product 31 -> N-Acetyl-D-Glucosamine + Keratan Sulfate I, Degradation Product 32  (lysosome)
   Genes: Hexa or (Hexa and Hexb)
   MetaNetX MNXR101817

51. N-acetylglucosamine-6-sulfatase, lysosomal
   H2O + Keratan Sulfate I, Degradation Product 33 <-> H+ + Sulfate + Keratan Sulfate I, Degradation Product 34  (lysosome)
   Genes: Gns
   MetaNetX MNXR104220

52. Beta-N-acetylhexosaminidase, lysosomal
   H2O + Keratan Sulfate I, Degradation Product 34 -> N-Acetyl-D-Glucosamine + Keratan Sulfate I, Degradation Product 35  (lysosome)
   Genes: (Hexa and Hexb) or Hexa or Hexb
   MetaNetX MNXR101818

53. N-acetylglucosamine-6-sulfatase, lysosomal
   H2O + Keratan Sulfate I, Degradation Product 36 <-> H+ + Sulfate + Keratan Sulfate I, Degradation Product 37  (lysosome)
   Genes: Gns
   MetaNetX MNXR104221

54. Beta-N-acetylhexosaminidase, lysosomal
   H2O + Keratan Sulfate I, Degradation Product 37 -> N-Acetyl-D-Glucosamine + Keratan Sulfate I, Degradation Product 38  (lysosome)
   Genes: (Hexa and Hexb) or Hexa or Hexb
   MetaNetX MNXR101820

55. Galactose-6-sulfate sulfatase, lysosomal
   H2O + Keratan Sulfate Ii (Core 2-Linked), Degradation Product 1 <-> H+ + Sulfate + Keratan Sulfate Ii (Core 2-Linked), Degradation Product 2  (lysosome)
   Genes: Ctsa and Glb1 and Galns and Neu1
   MetaNetX MNXR104222

56. Beta-galactosidase, lysosomal
   2 H2O + Keratan Sulfate Ii (Core 2-Linked), Degradation Product 2 -> 2 D-Galactose + Keratan Sulfate Ii (Core 2-Linked), Degradation Product 3  (lysosome)
   Genes: (Ctsa and Glb1 and Galns and Neu1) or (Ctsa and Glb1)
   MetaNetX MNXR99940

57. Beta-N-acetylhexosaminidase A, lysosomal
   2 H2O + Keratan Sulfate Ii (Core 2-Linked), Degradation Product 3 -> H+ + N-Acetyl-D-Glucosamine + Sulfate + Keratan Sulfate Ii (Core 2-Linked), Degradation Product 5  (lysosome)
   Genes: Hexa or (Hexa and Hexb)
   MetaNetX MNXR101847

58. Beta-galactosidase, lysosomal
   H2O + Keratan Sulfate Ii (Core 2-Linked), Degradation Product 5 -> D-Galactose + Keratan Sulfate Ii (Core 2-Linked), Degradation Product 6  (lysosome)
   Genes: (Ctsa and Glb1 and Galns and Neu1) or (Ctsa and Glb1)
   MetaNetX MNXR99941

59. Beta-N-acetylhexosaminidase A, lysosomal
   2 H2O + Keratan Sulfate Ii (Core 2-Linked), Degradation Product 6 -> H+ + N-Acetyl-D-Glucosamine + Sulfate + Keratan Sulfate Ii (Core 2-Linked), Degradation Product 8  (lysosome)
   Genes: Hexa or (Hexa and Hexb)
   MetaNetX MNXR101848

60. Beta-galactosidase, lysosomal
   H2O + Keratan Sulfate Ii (Core 2-Linked), Degradation Product 8 -> D-Galactose + Keratan Sulfate Ii (Core 2-Linked), Degradation Product 9  (lysosome)
   Genes: (Ctsa and Glb1 and Galns and Neu1) or (Ctsa and Glb1)
   MetaNetX MNXR99942

61. Beta-N-acetylhexosaminidase, lysosomal
   H2O + Keratan Sulfate Ii (Core 2-Linked), Degradation Product 9 -> N-Acetyl-D-Glucosamine + F1Alpha  (lysosome)
   Genes: (Hexa and Hexb) or Hexa or Hexb
   MetaNetX MNXR101825

62. Beta-galactosidase, lysosomal
   H2O + F1Alpha -> D-Galactose + Core 6  (lysosome)
   Genes: (Ctsa and Glb1 and Galns and Neu1) or (Ctsa and Glb1)
   MetaNetX MNXR99943

63. N-acetylglucosaminidase, lysosomal
   H2O + Core 6 -> N-Acetyl-D-Glucosamine + Tn Antigen  (lysosome)
   MetaNetX MNXR101903

64. N-acetylgalactosaminidase, alpha-
   H+ + Tn Antigen + Uridine Diphosphate -> Protein-Linked Serine Or Threonine Residue (O-Glycosylation Site) + Uridine-5'-Diphosphate-N-Acetyl-D-Galactosamine  (lysosome)
   Genes: Naga
   MetaNetX MNXR100001

65. Alpha-N-Acetylgalactosaminidase
   H+ + Tn Antigen + Uridine Diphosphate -> Protein-Linked Serine Residue (Glycosaminoglycan Attachment Site) + Uridine-5'-Diphosphate-N-Acetyl-D-Galactosamine  (lysosome)
   Genes: Naga

66. N-acetylglucosamine-6-sulfatase, lysosomal
   H2O + Keratan Sulfate Ii (Core 2-Linked), Degradation Product 3 <-> H+ + Sulfate + Keratan Sulfate Ii (Core 2-Linked), Degradation Product 4  (lysosome)
   Genes: Gns
   MetaNetX MNXR104223

67. Beta-N-acetylhexosaminidase, lysosomal
   H2O + Keratan Sulfate Ii (Core 2-Linked), Degradation Product 4 -> N-Acetyl-D-Glucosamine + Keratan Sulfate Ii (Core 2-Linked), Degradation Product 5  (lysosome)
   Genes: (Hexa and Hexb) or Hexa or Hexb
   MetaNetX MNXR101823

68. N-acetylglucosamine-6-sulfatase, lysosomal
   H2O + Keratan Sulfate Ii (Core 2-Linked), Degradation Product 6 <-> H+ + Sulfate + Keratan Sulfate Ii (Core 2-Linked), Degradation Product 7  (lysosome)
   Genes: Gns
   MetaNetX MNXR104224

69. Beta-N-acetylhexosaminidase, lysosomal
   H2O + Keratan Sulfate Ii (Core 2-Linked), Degradation Product 7 -> N-Acetyl-D-Glucosamine + Keratan Sulfate Ii (Core 2-Linked), Degradation Product 8  (lysosome)
   Genes: Hexa or Hexb or (Hexa and Hexb)
   MetaNetX MNXR101824

70. Galactose-6-sulfate sulfatase, lysosomal
   H2O + Keratan Sulfate Ii (Core 4-Linked), Degradation Product 1 <-> H+ + Sulfate + Keratan Sulfate Ii (Core 4-Linked), Degradation Product 2  (lysosome)
   Genes: Ctsa and Glb1 and Galns and Neu1
   MetaNetX MNXR104225

71. Beta-galactosidase, lysosomal
   2 H2O + Keratan Sulfate Ii (Core 4-Linked), Degradation Product 2 -> 2 D-Galactose + Keratan Sulfate Ii (Core 4-Linked), Degradation Product 3  (lysosome)
   Genes: (Ctsa and Glb1 and Galns and Neu1) or (Ctsa and Glb1)
   MetaNetX MNXR99945

72. Beta-N-acetylhexosaminidase A, lysosomal
   3 H2O + Keratan Sulfate Ii (Core 4-Linked), Degradation Product 3 -> H+ + 2 N-Acetyl-D-Glucosamine + Sulfate + Keratan Sulfate Ii (Core 2-Linked), Degradation Product 5  (lysosome)
   Genes: Hexa or (Hexa and Hexb)
   MetaNetX MNXR101849

73. N-acetylglucosamine-6-sulfatase, lysosomal
   H2O + Keratan Sulfate Ii (Core 4-Linked), Degradation Product 3 <-> H+ + Sulfate + Keratan Sulfate Ii (Core 4-Linked), Degradation Product 4  (lysosome)
   Genes: Gns
   MetaNetX MNXR104226

74. Beta-N-acetylhexosaminidase, lysosomal
   2 H2O + Keratan Sulfate Ii (Core 4-Linked), Degradation Product 4 -> 2 N-Acetyl-D-Glucosamine + Keratan Sulfate Ii (Core 2-Linked), Degradation Product 5  (lysosome)
   Genes: (Hexa and Hexb) or Hexa or Hexb
   MetaNetX MNXR101826

75. Sialidase, lysosomal
   H2O + Keratan Sulfate Ii (Core 2-Linked) -> N-Acetylneuraminate + Keratan Sulfate Ii (Core 2-Linked), Degradation Product 1  (lysosome)
   Genes: Ctsa and Glb1 and Galns and Neu1
   MetaNetX MNXR104387

76. Sialidase, lysosomal
   H2O + Keratan Sulfate Ii (Core 4-Linked) -> N-Acetylneuraminate + Keratan Sulfate Ii (Core 4-Linked), Degradation Product 1  (lysosome)
   Genes: Ctsa and Glb1 and Galns and Neu1
   MetaNetX MNXR104388

Genes: Fuca2, Fuca1, Ctsa, Glb1, Galns, Neu1, Aga, Hexa, Hexb, Naga, Gns

Subsystem: Keratan sulfate degradation